AGORA2 Klebsiella pneumoniae subsp pneumoniae ST258 K28BO: Urea cycle
Organism: Klebsiella pneumoniae subsp pneumoniae ST258 K28BO
8 reactions and 21 genes.
Reactions are grouped by the subsystem they have in other AGORA2 strains.

1. N-acetylglutamate synthase, EC 2.3.1.1
   Acetyl-CoA + L-glutamate → N-acetyl-L-glutamate(2-) + Coenzyme A + proton  (cytoplasm)
   Genes: BN427_RS20920

2. Acetylornithine deacetylase, reversible, EC 3.5.1.14, 3.5.1.16
   N(2)-acetyl-L-ornithine + Water ⇌ Acetate + Ornithine  (cytoplasm)
   Genes: BN427_RS01485 or BN427_RS06965 or WP_002883011.1 or WP_004232126.1 or WP_002913766.1 or BN427_RS14430 or WP_002904596.1

3. Glycine Amidinotransferase, Cytosolic, EC 2.1.4.1
   L-arginine + Glycine ⇌ guanidinoacetic acid + Ornithine  (cytoplasm)
   Genes: WP_002887897.1 or BN427_RS11420 or WP_002913732.1 or BN427_RS06980 or BN427_RS09660

4. ornithine carbamoyltransferase, EC 2.1.3.3
   Carbamoyl phosphate + Ornithine ⇌ L-citrulline + proton + hydrogenphosphate  (cytoplasm)
   Genes: BN427_RS24950

5. Ornithine Decarboxylase, EC 4.1.1.17
   proton + Ornithine → Carbon dioxide + Putrescine  (cytoplasm)
   Genes: BN427_RS08355 or WP_004151766.1 or WP_002915990.1 or BN427_RS20790

6. Spermidine Synthase, EC 2.5.1.16
   S-Adenosylmethioninamine + Putrescine → 5-Methylthioadenosine + proton + Spermidine  (cytoplasm)
   Genes: BN427_RS01020

7. N-acetyl-g-glutamyl-phosphate reductase, EC 1.2.1.38
   2-acetamido-5-oxopentanoate + Nicotinamide adenine dinucleotide phosphate + hydrogenphosphate ⇌ N-acetyl-L-gamma-glutamyl phosphate(3-) + proton + Nicotinamide adenine dinucleotide phosphate - reduced  (cytoplasm)
   Genes: BN427_RS06960 or WP_002883013.1

8. L-Glutamate 5-Semialdehyde Dehydratase (Spontaneous)
   L-Glutamate 5-semialdehyde → 1-Pyrroline-5-carboxylate + Water + proton  (cytoplasm)

Genes: BN427_RS20920, BN427_RS01485, BN427_RS06965, WP_002883011.1, WP_004232126.1, WP_002913766.1, BN427_RS14430, WP_002904596.1, BN427_RS06960, WP_002883013.1, WP_002887897.1, BN427_RS11420, WP_002913732.1, BN427_RS06980, BN427_RS09660, BN427_RS24950, BN427_RS08355, WP_004151766.1, WP_002915990.1, BN427_RS20790, BN427_RS01020